One subsystem of P. pastoris model iMT1026 v3 (ymorningrock/ferulic-acid-tolerance), a genome-scale metabolic model of Komagataella phaffii GS115: 11 reactions and 10 genes.

1. acid phosphatase, extracellular (secreted), EC 3.1.3.2
   H2O + FMN => Phosphate + Riboflavin  (extracellular space)
   Genes: PAS_chr2-1_0103

2. riboflavin kinase, mitochondrial, EC 2.7.1.26
   ATP + Riboflavin => H+ + ADP + FMN  (mitochondria)
   Genes: PAS_chr4_0996

3. 3,4-Dihydroxy-2-butanone-4-phosphate synthase, EC 4.1.99.12
   D-Ribulose 5-phosphate => H+ + Formate + 3,4-dihydroxy-2-butanone 4-phosphate  (cytosol)
   Genes: PAS_chr3_0167

4. riboflavin synthase, EC 2.5.1.-
   4-(1-D-Ribitylamino)-5-aminouracil + 3,4-dihydroxy-2-butanone 4-phosphate => 2 H2O + Phosphate + 6,7-Dimethyl-8-(1-D-ribityl)lumazine  (cytosol)
   Genes: PAS_chr4_0081 or PAS_chr3_1037

5. riboflavin synthase, EC 2.5.1.9
   2 6,7-Dimethyl-8-(1-D-ribityl)lumazine => 4-(1-D-Ribitylamino)-5-aminouracil + Riboflavin  (cytosol)
   Genes: PAS_chr4_0081

6. riboflavin kinase, EC 2.7.1.26
   Riboflavin + ATP => H+ + ADP + FMN  (cytosol)
   Genes: PAS_chr4_0996

7. FMN adenylyltransferase, EC 2.7.7.2
   H+ + ATP + FMN => Diphosphate + FAD  (cytosol)
   Genes: PAS_chr1-3_0240

8. GTP cyclohydrolase II, EC 3.5.4.25
   3 H2O + GTP => Diphosphate + 2 H+ + Formate + 2,5-Diamino-6-hydroxy-4-(5'-phosphoribosylamino)-pyrimidine  (cytosol)
   Genes: PAS_chr2-1_0736

9. 2,5-diamino-6-ribosylamino-4(3H)-pyrimidinone 5'-phosphate reductase (nadph), EC 1.1.1.302
   H+ + NADPH + 2,5-Diamino-6-hydroxy-4-(5'-phosphoribosylamino)-pyrimidine => NADP + 2,5-diamino-6-ribitylamino-4(3H)-pyrimidinone 5'-phosphate  (cytosol)
   Genes: PAS_chr3_0156

10. 2,5-diamino-6-ribitylamino-4(3H)-pyrimidinone 5'-phosphate deaminase
   H2O + H+ + 2,5-diamino-6-ribitylamino-4(3H)-pyrimidinone 5'-phosphate => Ammonium + 5-Amino-6-(5'-phosphoribitylamino)uracil  (cytosol)
   Genes: PAS_chr1-3_0239

11. pyrimidine phosphatase, EC 3.1.3.-
   H2O + 5-Amino-6-(5'-phosphoribitylamino)uracil => Phosphate + 4-(1-D-Ribitylamino)-5-aminouracil  (cytosol)
   Genes: PAS_chr4_0137

Subsystem: Riboflavin Metabolism